One subsystem of AGORA2 Comamonas testosteroni NBRC 100989, a genome-scale metabolic model of Comamonas testosteroni NBRC 100989, version 2.01: 178 reactions and 21 genes (part 2 of 2).

92. anteisoheptadecanoyl-CDPdiacylglycerol-serine O-phosphatidyltransferase, EC 2.7.8.8
   CDP-1,2-dianteisoheptadecanoylglycerol (14-methyl-hexadecanoyl, anteiso-C17) + L-serine -> CMP + proton + Phosphatidylserine (14-methyl-hexadecanoyl, anteiso-C17)  (cytosol)
   Genes: COMTE_RS15300
   MetaNetX MNXR28684

93. anteisoheptadecanoyl-phosphatidylserine decarboxylase, EC 4.1.1.65
   proton + Phosphatidylserine (14-methyl-hexadecanoyl, anteiso-C17) -> Carbon dioxide + Phosphatidylethanolamine (14-methyl-hexadecanoyl, anteiso-C17)  (cytosol)
   Genes: COMTE_RS15820
   MetaNetX MNXR28690

94. isotetradecanoyl-glycerol-3-phosphate O-acyltransferase, EC 2.3.1.15
   Glycerol 3-phosphate + proton + fa1coa,Iso-C14:0 CoA Isotetradecanoyl-CoA -> 1-isotetradecanoyl-sn-glycerol 3-phosphate (12-methyl-tridecanoyl, iso-C14) + Coenzyme A  (cytosol)
   Genes: COMTE_RS20280 and COMTE_RS13850
   MetaNetX MNXR28664

95. isotetradecanoyl-1-acylglycerol-3-phosphate O-acyltransferase, EC 2.3.1.51
   1-isotetradecanoyl-sn-glycerol 3-phosphate (12-methyl-tridecanoyl, iso-C14) + fa1coa,Iso-C14:0 CoA Isotetradecanoyl-CoA -> Coenzyme A + proton + 1,2-diisotetradecanoyl-sn-glycerol 3-phosphate (12-methyl-tridecanoyl, iso-C14)  (cytosol)
   Genes: COMTE_RS08435
   MetaNetX MNXR28673

96. isotetradecanoyl-phosphatidate cytidylyltransferase, EC 2.7.7.41
   CTP + proton + 1,2-diisotetradecanoyl-sn-glycerol 3-phosphate (12-methyl-tridecanoyl, iso-C14) -> CDP-1,2-diisotetradecanoylglycerol (12-methyl-tridecanoyl, iso-C14) + Diphosphate  (cytosol)
   Genes: COMTE_RS26330
   MetaNetX MNXR80503

97. isotetradecanoyl-CDPdiacylglycerolsn-glycerol-3-phosphate 3-phosphatidyltransferase, EC 2.7.8.5
   CDP-1,2-diisotetradecanoylglycerol (12-methyl-tridecanoyl, iso-C14) + Glycerol 3-phosphate -> CMP + proton + Phosphatidylglycerophosphate (12-methyltridecanoyl, iso-C14)  (cytosol)
   Genes: COMTE_RS15585
   MetaNetX MNXR28718

98. isotetradecanoyl-Phosphatidylglycerophosphate phosphohydrolase, EC 3.1.3.27
   Water + Phosphatidylglycerophosphate (12-methyltridecanoyl, iso-C14) -> Phosphatidylglycerol (12-methyltridecanoyl, iso-C14) + hydrogenphosphate  (cytosol)
   Genes: COMTE_RS10805
   MetaNetX MNXR28724

99. isotetradecanoyl-CDPdiacylglycerol-serine O-phosphatidyltransferase, EC 2.7.8.8
   CDP-1,2-diisotetradecanoylglycerol (12-methyl-tridecanoyl, iso-C14) + L-serine -> CMP + proton + Phosphatidylserine (12-methyl-tridecanoyl, iso-C14)  (cytosol)
   Genes: COMTE_RS15300
   MetaNetX MNXR28685

100. isotetradecanoyl-phosphatidylserine decarboxylase, EC 4.1.1.65
   proton + Phosphatidylserine (12-methyl-tridecanoyl, iso-C14) -> Carbon dioxide + Phosphatidylethanolamine (12-methyl-tridecanoyl, iso-C14)  (cytosol)
   Genes: COMTE_RS15820
   MetaNetX MNXR28691

101. isopentadecanoyl-glycerol-3-phosphate O-acyltransferase, EC 2.3.1.15
   Glycerol 3-phosphate + proton + fa3coa,Iso-C15:0 CoA Isopentadecanoyl-CoA -> 1-isopentadecanoyl-sn-glycerol 3-phosphate (13-methyl-tetradecanoyl, iso-C15) + Coenzyme A  (cytosol)
   Genes: COMTE_RS13850 and COMTE_RS20280
   MetaNetX MNXR28665

102. isopentadecanoyl-1-acylglycerol-3-phosphate O-acyltransferase, EC 2.3.1.51
   1-isopentadecanoyl-sn-glycerol 3-phosphate (13-methyl-tetradecanoyl, iso-C15) + fa3coa,Iso-C15:0 CoA Isopentadecanoyl-CoA -> Coenzyme A + proton + 1,2-diisopentadecanoyl-sn-glycerol 3-phosphate (13-methyl-tetradecanoyl, iso-C15)  (cytosol)
   Genes: COMTE_RS08435
   MetaNetX MNXR28674

103. isopentadecanoyl-phosphatidate cytidylyltransferase, EC 2.7.7.41
   CTP + proton + 1,2-diisopentadecanoyl-sn-glycerol 3-phosphate (13-methyl-tetradecanoyl, iso-C15) -> CDP-1,2-diisopentadecanoylglycerol (13-methyl-tetradecanoyl, iso-C15) + Diphosphate  (cytosol)
   Genes: COMTE_RS26330
   MetaNetX MNXR80504

104. isopentadecanoyl-CDPdiacylglycerolsn-glycerol-3-phosphate 3-phosphatidyltransferase, EC 2.7.8.5
   CDP-1,2-diisopentadecanoylglycerol (13-methyl-tetradecanoyl, iso-C15) + Glycerol 3-phosphate -> CMP + proton + Phosphatidylglycerophosphate (13-methyltetradecanoyl, iso-C15)  (cytosol)
   Genes: COMTE_RS15585
   MetaNetX MNXR28719

105. isopentadecanoyl-Phosphatidylglycerophosphate phosphohydrolase, EC 3.1.3.27
   Water + Phosphatidylglycerophosphate (13-methyltetradecanoyl, iso-C15) -> Phosphatidylglycerol (13-methyltetradecanoyl, iso-C15) + hydrogenphosphate  (cytosol)
   Genes: COMTE_RS10805
   MetaNetX MNXR28725

106. isopentadecanoyl-CDPdiacylglycerol-serine O-phosphatidyltransferase, EC 2.7.8.8
   CDP-1,2-diisopentadecanoylglycerol (13-methyl-tetradecanoyl, iso-C15) + L-serine -> CMP + proton + Phosphatidylserine (13-methyl-tetradecanoyl, iso-C15)  (cytosol)
   Genes: COMTE_RS15300
   MetaNetX MNXR28686

107. isopentadecanoyl-phosphatidylserine decarboxylase, EC 4.1.1.65
   proton + Phosphatidylserine (13-methyl-tetradecanoyl, iso-C15) -> Carbon dioxide + Phosphatidylethanolamine (13-methyl-tetradecanoyl, iso-C15)  (cytosol)
   Genes: COMTE_RS15820
   MetaNetX MNXR28692

108. isohexadecanoyl-glycerol-3-phosphate O-acyltransferase, EC 2.3.1.15
   Glycerol 3-phosphate + proton + fa6coa,Iso-C16:0 CoA Isohexadecanoyl-CoA -> 1-isohexadecanoyl-sn-glycerol 3-phosphate (14-methyl-pentadecanoyl, iso-C16) + Coenzyme A  (cytosol)
   Genes: COMTE_RS13850 and COMTE_RS20280
   MetaNetX MNXR28667

109. isohexadecanoyl-1-acylglycerol-3-phosphate O-acyltransferase, EC 2.3.1.51
   1-isohexadecanoyl-sn-glycerol 3-phosphate (14-methyl-pentadecanoyl, iso-C16) + fa6coa,Iso-C16:0 CoA Isohexadecanoyl-CoA -> Coenzyme A + proton + 1,2-diisohexadecanoyl-sn-glycerol 3-phosphate (14-methyl-pentadecanoyl, iso-C16)  (cytosol)
   Genes: COMTE_RS08435
   MetaNetX MNXR28676

110. isohexadecanoyl-phosphatidate cytidylyltransferase, EC 2.7.7.41
   CTP + proton + 1,2-diisohexadecanoyl-sn-glycerol 3-phosphate (14-methyl-pentadecanoyl, iso-C16) -> CDP-1,2-diisohexadecanoylglycerol (14-methyl-pentadecanoyl, iso-C16) + Diphosphate  (cytosol)
   Genes: COMTE_RS26330
   MetaNetX MNXR80506

111. isohexadecanoyl-CDPdiacylglycerolsn-glycerol-3-phosphate 3-phosphatidyltransferase, EC 2.7.8.5
   CDP-1,2-diisohexadecanoylglycerol (14-methyl-pentadecanoyl, iso-C16) + Glycerol 3-phosphate -> CMP + proton + Phosphatidylglycerophosphate (14-methylpentadecanoyl, iso-C16)  (cytosol)
   Genes: COMTE_RS15585
   MetaNetX MNXR28721

112. isohexadecanoyl-Phosphatidylglycerophosphate phosphohydrolase, EC 3.1.3.27
   Water + Phosphatidylglycerophosphate (14-methylpentadecanoyl, iso-C16) -> Phosphatidylglycerol (14-methylpentadecanoyl, iso-C16) + hydrogenphosphate  (cytosol)
   Genes: COMTE_RS10805
   MetaNetX MNXR28727

113. isohexadecanoyl-CDPdiacylglycerol-serine O-phosphatidyltransferase, EC 2.7.8.8
   CDP-1,2-diisohexadecanoylglycerol (14-methyl-pentadecanoyl, iso-C16) + L-serine -> CMP + proton + Phosphatidylserine (14-methyl-pentadecanoyl, iso-C16)  (cytosol)
   Genes: COMTE_RS15300
   MetaNetX MNXR28688

114. isohexadecanoyl-phosphatidylserine decarboxylase, EC 4.1.1.65
   proton + Phosphatidylserine (14-methyl-pentadecanoyl, iso-C16) -> Carbon dioxide + Phosphatidylethanolamine (14-methyl-pentadecanoyl, iso-C16)  (cytosol)
   Genes: COMTE_RS15820
   MetaNetX MNXR28694

115. isoheptadecanoyl-glycerol-3-phosphate O-acyltransferase, EC 2.3.1.15
   Glycerol 3-phosphate + fa11coa, Iso-C17:0 CoA Isoheptadecanoyl-CoA -> 1-isoheptadecanoyl-sn-glycerol 3-phosphate (15-methyl-hexadecanoyl, iso-C17) + Coenzyme A  (cytosol)
   Genes: COMTE_RS20280 and COMTE_RS13850
   MetaNetX MNXR28662

116. isoheptadecanoyl-1-acylglycerol-3-phosphate O-acyltransferase, EC 2.3.1.51
   1-isoheptadecanoyl-sn-glycerol 3-phosphate (15-methyl-hexadecanoyl, iso-C17) + fa11coa, Iso-C17:0 CoA Isoheptadecanoyl-CoA -> Coenzyme A + 1,2-diisoheptadecanoyl-sn-glycerol 3-phosphate (15-methyl-hexadecanoyl, iso-C17)  (cytosol)
   Genes: COMTE_RS08435
   MetaNetX MNXR28672

117. isoheptadecanoyl-phosphatidate cytidylyltransferase, EC 2.7.7.41
   CTP + proton + 1,2-diisoheptadecanoyl-sn-glycerol 3-phosphate (15-methyl-hexadecanoyl, iso-C17) -> CDP-1,2-diisoheptadecanoylglycerol (15-methyl-hexadecanoyl, iso-C17) + Diphosphate  (cytosol)
   Genes: COMTE_RS26330
   MetaNetX MNXR80501

118. isoheptadecanoyl-CDPdiacylglycerolsn-glycerol-3-phosphate 3-phosphatidyltransferase, EC 2.7.8.5
   CDP-1,2-diisoheptadecanoylglycerol (15-methyl-hexadecanoyl, iso-C17) + Glycerol 3-phosphate -> CMP + proton + Phosphatidylglycerophosphate (15-methyl-hexadecanoyl, iso-C17)  (cytosol)
   Genes: COMTE_RS15585
   MetaNetX MNXR28716

119. isoheptadecanoyl-Phosphatidylglycerophosphate phosphohydrolase, EC 3.1.3.27
   Water + Phosphatidylglycerophosphate (15-methyl-hexadecanoyl, iso-C17) -> Phosphatidylglycerol (15-methyl-hexadecanoyl, iso-C17) + hydrogenphosphate  (cytosol)
   Genes: COMTE_RS10805
   MetaNetX MNXR28722

120. isoheptadecanoyl-CDPdiacylglycerol-serine O-phosphatidyltransferase, EC 2.7.8.8
   CDP-1,2-diisoheptadecanoylglycerol (15-methyl-hexadecanoyl, iso-C17) + L-serine -> CMP + proton + Phosphatidylserine (15-methyl-hexadecanoyl, iso-C17)  (cytosol)
   Genes: COMTE_RS15300
   MetaNetX MNXR28683

121. isoheptadecanoyl-phosphatidylserine decarboxylase, EC 4.1.1.65
   proton + Phosphatidylserine (15-methyl-hexadecanoyl, iso-C17) -> Carbon dioxide + Phosphatidylethanolamine (15-methyl-hexadecanoyl, iso-C17)  (cytosol)
   Genes: COMTE_RS15820
   MetaNetX MNXR28689

122. Glycerol-3-Phosphate Dehydrogenase (NAD), EC 1.1.1.94
   Glycerol 3-phosphate + Nicotinamide adenine dinucleotide <-> Dihydroxyacetone phosphate + proton + Nicotinamide adenine dinucleotide - reduced  (cytosol)
   Genes: COMTE_RS24135
   MetaNetX MNXR2438

123. Alkaline Phosphatase, EC 3.1.3.1
   Dihydroxyacetone phosphate + Water -> glycerone + hydrogenphosphate  (cytosol)
   Genes: COMTE_RS17230
   MetaNetX MNXR662

124. glycerol-3-phosphate dehydrogenase (NADP), EC 1.1.1.94
   Glycerol 3-phosphate + Nicotinamide adenine dinucleotide phosphate -> Dihydroxyacetone phosphate + proton + Nicotinamide adenine dinucleotide phosphate - reduced  (cytosol)
   Genes: COMTE_RS24135
   Rhea 11099; KEGG R00844; MetaNetX MNXR99877

125. Phosphatidylserine syntase (n-C14:0), EC 2.7.8.8
   CDP-1,2-ditetradecanoylglycerol + L-serine -> CMP + proton + phosphatidylserine (ditetradecanoyl, n-C14:0)  (cytosol)
   Genes: COMTE_RS15300
   MetaNetX MNXR69813

126. Phosphatidylserine decarboxylase (n-C14:0), EC 4.1.1.65
   proton + phosphatidylserine (ditetradecanoyl, n-C14:0) -> Carbon dioxide + phosphatidylethanolamine (ditetradecanoyl, n-C14:0)  (cytosol)
   Genes: COMTE_RS15820
   MetaNetX MNXR69802

127. 6-carboxyhexanoate-CoA ligase, EC 6.2.1.14
   ATP + Coenzyme A + Pimelate -> AMP + Pimeloyl-CoA + Diphosphate  (cytosol)
   MetaNetX MNXR1141

128. diacylglycerol kinase (n-C12:0), EC 2.7.1.107
   1,2-Diacyl-sn-glycerol (didodecanoyl, n-C12:0) + ATP -> ADP + proton + 1,2-didodecanoyl-sn-glycerol 3-phosphate  (cytosol)
   Genes: COMTE_RS15255 or COMTE_RS02190
   MetaNetX MNXR94179

129. diacylglycerol kinase (n-C14:0), EC 2.7.1.107
   1,2-Diacyl-sn-glycerol (ditetradecanoyl, n-C14:0) + ATP -> ADP + proton + 1,2-ditetradecanoyl-sn-glycerol 3-phosphate  (cytosol)
   Genes: COMTE_RS02190 or COMTE_RS15255
   MetaNetX MNXR94180

130. diacylglycerol kinase (n-C14:1), EC 2.7.1.107
   1,2-Diacyl-sn-glycerol (ditetradec-7-enoyl, n-C14:1) + ATP -> ADP + proton + 1,2-ditetradec-7-enoyl-sn-glycerol 3-phosphate  (cytosol)
   Genes: COMTE_RS02190 or COMTE_RS15255
   MetaNetX MNXR94181

131. diacylglycerol kinase (n-C16:0), EC 2.7.1.107
   1,2-Diacyl-sn-glycerol (dihexadecanoyl, n-C16:0) + ATP -> ADP + proton + 1,2-dihexadecanoyl-sn-glycerol 3-phosphate  (cytosol)
   Genes: COMTE_RS15255 or COMTE_RS02190
   MetaNetX MNXR82117

132. diacylglycerol kinase (n-C16:1), EC 2.7.1.107
   1,2-Diacyl-sn-glycerol (dihexadec-9-enoyl, n-C16:1) + ATP -> ADP + proton + 1,2-dihexadec-9-enoyl-sn-glycerol 3-phosphate  (cytosol)
   Genes: COMTE_RS15255 or COMTE_RS02190
   MetaNetX MNXR94182

133. diacylglycerol kinase (n-C18:0), EC 2.7.1.107
   1,2-Diacyl-sn-glycerol (dioctadecanoyl, n-C18:0) + ATP -> ADP + proton + 1,2-dioctadecanoyl-sn-glycerol 3-phosphate  (cytosol)
   Genes: COMTE_RS15255 or COMTE_RS02190
   MetaNetX MNXR94183

134. diacylglycerol kinase (n-C18:1), EC 2.7.1.107
   1,2-Diacyl-sn-glycerol (dioctadec-11-enoyl, n-C18:1) + ATP -> ADP + proton + 1,2-dioctadec-11-enoyl-sn-glycerol 3-phosphate  (cytosol)
   Genes: COMTE_RS15255 or COMTE_RS02190
   MetaNetX MNXR94184

135. Glycerophosphodiester Phosphodiesterase (Glycerophosphocholine), EC 3.1.4.2, 3.1.4.46
   sn-Glycero-3-phosphocholine + Water -> Choline + Glycerol 3-phosphate + proton  (cytosol)
   Genes: COMTE_RS12840 or COMTE_RS09810
   Rhea 16064; KEGG R01030; MetaNetX MNXR100410

136. anteisoheptadecanoyl-Diacylglycerol kinase, EC 2.7.1.107
   1,2-Dianteisoheptadecanoyl-sn-glycerol + ATP -> ADP + proton + 1,2-dianteisoheptadecanoyl-sn-glycerol 3-phosphate (14-methyl-hexadecanoyl, anteiso-C17)  (cytosol)
   Genes: COMTE_RS15255 or COMTE_RS02190
   MetaNetX MNXR28711

137. anteisopentadecanoyl-Diacylglycerol kinase, EC 2.7.1.107
   1,2-Dianteisopentadecanoyl-sn-glycerol + ATP -> ADP + proton + 1,2-dianteisopentadecanoyl-sn-glycerol 3-phosphate (12-methyl-tetradecanoyl, anteiso-C15)  (cytosol)
   Genes: COMTE_RS15255 or COMTE_RS02190
   MetaNetX MNXR28714

138. isoheptadecanoyl-Diacylglycerol kinase, EC 2.7.1.107
   1,2-Diisoheptadecanoyl-sn-glycerol + ATP -> ADP + proton + 1,2-diisoheptadecanoyl-sn-glycerol 3-phosphate (15-methyl-hexadecanoyl, iso-C17)  (cytosol)
   Genes: COMTE_RS02190 or COMTE_RS15255
   MetaNetX MNXR28710

139. isohexadecanoyl-Diacylglycerol kinase, EC 2.7.1.107
   1,2-Diisohexadecanoyl-sn-glycerol + ATP -> ADP + proton + 1,2-diisohexadecanoyl-sn-glycerol 3-phosphate (14-methyl-pentadecanoyl, iso-C16)  (cytosol)
   Genes: COMTE_RS15255 or COMTE_RS02190
   MetaNetX MNXR28715

140. isopentadecanoyl-Diacylglycerol kinase, EC 2.7.1.107
   1,2-Diisopentadecanoyl-sn-glycerol + ATP -> ADP + proton + 1,2-diisopentadecanoyl-sn-glycerol 3-phosphate (13-methyl-tetradecanoyl, iso-C15)  (cytosol)
   Genes: COMTE_RS02190 or COMTE_RS15255
   MetaNetX MNXR28713

141. isotetradecanoyl-Diacylglycerol kinase, EC 2.7.1.107
   1,2-Diisotetradecanoyl-sn-glycerol + ATP -> ADP + proton + 1,2-diisotetradecanoyl-sn-glycerol 3-phosphate (12-methyl-tridecanoyl, iso-C14)  (cytosol)
   Genes: COMTE_RS15255 or COMTE_RS02190
   MetaNetX MNXR28712

142. Lysophospholipase L1 (2-acylglycerophosphoethanolamine, n-C12:0), EC 3.1.1.5
   1-Acyl-sn-glycero-3-phosphoethanolamine (n-C12:0) + Water -> laurate + sn-Glycero-3-phosphoethanolamine + proton  (cytosol)
   Genes: COMTE_RS05700
   MetaNetX MNXR94194

143. Glycerophosphodiester phosphodiesterase (Glycerophosphoethanolamine), EC 3.1.4.46
   sn-Glycero-3-phosphoethanolamine + Water -> Ethanolamine + Glycerol 3-phosphate + proton  (cytosol)
   Genes: COMTE_RS12840 or COMTE_RS09810
   MetaNetX MNXR2803

144. Lysophospholipase L1 (2-acylglycerophosphoethanolamine, n-C14:0), EC 3.1.1.5
   1-Acyl-sn-glycero-3-phosphoethanolamine (n-C14:0) + Water -> sn-Glycero-3-phosphoethanolamine + proton + tetradecanoate (n-C14:0)  (cytosol)
   Genes: COMTE_RS05700
   MetaNetX MNXR3277

145. Lysophospholipase L1 (2-acylglycerophosphoethanolamine, n-C14:1), EC 3.1.1.5
   1-Acyl-sn-glycero-3-phosphoethanolamine (n-C14:1) + Water -> sn-Glycero-3-phosphoethanolamine + proton + tetradecenoate (n-C14:1)  (cytosol)
   Genes: COMTE_RS05700
   MetaNetX MNXR94195

146. Lysophospholipase L1 (2-acylglycerophosphoethanolamine, n-C16:0), EC 3.1.1.5
   1-Acyl-sn-glycero-3-phosphoethanolamine (n-C16:0) + Water -> sn-Glycero-3-phosphoethanolamine + proton + Hexadecanoate (n-C16:0)  (cytosol)
   Genes: COMTE_RS05700
   MetaNetX MNXR3279

147. Lysophospholipase L1 (2-acylglycerophosphoethanolamine, n-C16:1), EC 3.1.1.5
   1-Acyl-sn-glycero-3-phosphoethanolamine (n-C16:1) + Water -> sn-Glycero-3-phosphoethanolamine + proton + Hexadecenoate (n-C16:1)  (cytosol)
   Genes: COMTE_RS05700
   MetaNetX MNXR94196

148. Lysophospholipase L1 (2-acylglycerophosphoethanolamine, n-C18:0), EC 3.1.1.5
   1-Acyl-sn-glycero-3-phosphoethanolamine (n-C18:0) + Water -> sn-Glycero-3-phosphoethanolamine + proton + octadecanoate (n-C18:0)  (cytosol)
   Genes: COMTE_RS05700
   MetaNetX MNXR80382

149. Lysophospholipase L1 (2-acylglycerophosphoethanolamine, n-C18:1), EC 3.1.1.5
   1-Acyl-sn-glycero-3-phosphoethanolamine (n-C18:1) + Water -> sn-Glycero-3-phosphoethanolamine + proton + octadecenoate (n-C18:1)  (cytosol)
   Genes: COMTE_RS05700
   MetaNetX MNXR80383

150. Lysophospholipase L1 (2-acylglycerophosphoglycerol, n-C12:0), EC 3.1.1.5
   1-Acyl-sn-glycero-3-phosphoglycerol (n-C12:0) + Water -> laurate + Glycerophosphoglycerol + proton  (cytosol)
   Genes: COMTE_RS05700
   MetaNetX MNXR94197

151. Glycerophosphodiester phosphodiesterase (Glycerophosphoglycerol), EC 3.1.4.46
   Glycerophosphoglycerol + Water -> Glycerol 3-phosphate + Glycerol + proton  (cytosol)
   Genes: COMTE_RS09810 or COMTE_RS12840
   MetaNetX MNXR69183

152. Lysophospholipase L1 (2-acylglycerophosphoglycerol, n-C14:0), EC 3.1.1.5
   1-Acyl-sn-glycero-3-phosphoglycerol (n-C14:0) + Water -> Glycerophosphoglycerol + proton + tetradecanoate (n-C14:0)  (cytosol)
   Genes: COMTE_RS05700
   MetaNetX MNXR94198

153. Lysophospholipase L1 (2-acylglycerophosphoglycerol, n-C14:1), EC 3.1.1.5
   1-Acyl-sn-glycero-3-phosphoglycerol (n-C14:1) + Water -> Glycerophosphoglycerol + proton + tetradecenoate (n-C14:1)  (cytosol)
   Genes: COMTE_RS05700
   MetaNetX MNXR94199

154. Lysophospholipase L1 (2-acylglycerophosphoglycerol, n-C16:0), EC 3.1.1.5
   1-Acyl-sn-glycero-3-phosphoglycerol (n-C16:0) + Water -> Glycerophosphoglycerol + proton + Hexadecanoate (n-C16:0)  (cytosol)
   Genes: COMTE_RS05700
   MetaNetX MNXR94200

155. Lysophospholipase L1 (2-acylglycerophosphoglycerol, n-C16:1), EC 3.1.1.5
   1-Acyl-sn-glycero-3-phosphoglycerol (n-C16:1) + Water -> Glycerophosphoglycerol + proton + Hexadecenoate (n-C16:1)  (cytosol)
   Genes: COMTE_RS05700
   MetaNetX MNXR94201

156. Lysophospholipase L1 (2-acylglycerophosphoglycerol, n-C18:0), EC 3.1.1.5
   1-Acyl-sn-glycero-3-phosphoglycerol (n-C18:0) + Water -> Glycerophosphoglycerol + proton + octadecanoate (n-C18:0)  (cytosol)
   Genes: COMTE_RS05700
   MetaNetX MNXR94202

157. Lysophospholipase L1 (2-acylglycerophosphoglycerol, n-C18:1), EC 3.1.1.5
   1-Acyl-sn-glycero-3-phosphoglycerol (n-C18:1) + Water -> Glycerophosphoglycerol + proton + octadecenoate (n-C18:1)  (cytosol)
   Genes: COMTE_RS05700
   MetaNetX MNXR69346

158. Lysophospholipase L2 (2-acylglycerophosphotidate, n-C12:0), EC 3.1.1.5
   2-dodecanoyl-sn-glycerol 3-phosphate + Water -> laurate + Glycerol 3-phosphate + 2 proton  (cytosol)
   Genes: COMTE_RS05700
   MetaNetX MNXR69347

159. Lysophospholipase L2 (2-acylglycerophosphotidate, n-C14:0), EC 3.1.1.5
   2-tetradecanoyl-sn-glycerol 3-phosphate + Water -> Glycerol 3-phosphate + 2 proton + tetradecanoate (n-C14:0)  (cytosol)
   Genes: COMTE_RS05700
   MetaNetX MNXR69348

160. Lysophospholipase L2 (2-acylglycerophosphotidate, n-C14:1), EC 3.1.1.5
   2-tetradec-7-enoyl-sn-glycerol 3-phosphate + Water -> Glycerol 3-phosphate + 2 proton + tetradecenoate (n-C14:1)  (cytosol)
   Genes: COMTE_RS05700
   MetaNetX MNXR69349

161. Lysophospholipase L2 (2-acylglycerophosphotidate, n-C16:0), EC 3.1.1.5
   2-hexadecanoyl-sn-glycerol 3-phosphate + Water -> Glycerol 3-phosphate + 2 proton + Hexadecanoate (n-C16:0)  (cytosol)
   Genes: COMTE_RS05700
   MetaNetX MNXR83224

162. Lysophospholipase L2 (2-acylglycerophosphotidate, n-C16:1), EC 3.1.1.5
   2-hexadec-9-enoyl-sn-glycerol 3-phosphate + Water -> Glycerol 3-phosphate + 2 proton + Hexadecenoate (n-C16:1)  (cytosol)
   Genes: COMTE_RS05700
   MetaNetX MNXR80385

163. Lysophospholipase L2 (2-acylglycerophosphotidate, n-C18:0), EC 3.1.1.5
   2-octadecanoyl-sn-glycerol 3-phosphate + Water -> Glycerol 3-phosphate + 2 proton + octadecanoate (n-C18:0)  (cytosol)
   Genes: COMTE_RS05700
   MetaNetX MNXR83225

164. Lysophospholipase L2 (2-acylglycerophosphotidate, n-C18:1), EC 3.1.1.5
   2-octadec-11-enoyl-sn-glycerol 3-phosphate + Water -> Glycerol 3-phosphate + 2 proton + octadecenoate (n-C18:1)  (cytosol)
   Genes: COMTE_RS05700
   MetaNetX MNXR69352

165. Lysophospholipase L2 (2-acylglycerophosphoethanolamine, n-C12:0), EC 3.1.1.5
   2-Acyl-sn-glycero-3-phosphoethanolamine (n-C12:0) + Water -> laurate + sn-Glycero-3-phosphoethanolamine + proton  (cytosol)
   Genes: COMTE_RS05700
   MetaNetX MNXR94217

166. Lysophospholipase L2 (2-acylglycerophosphoethanolamine, n-C14:0), EC 3.1.1.5
   2-Acyl-sn-glycero-3-phosphoethanolamine (n-C14:0) + Water -> sn-Glycero-3-phosphoethanolamine + proton + tetradecanoate (n-C14:0)  (cytosol)
   Genes: COMTE_RS05700
   MetaNetX MNXR3312

167. Lysophospholipase L2 (2-acylglycerophosphoethanolamine, n-C14:1), EC 3.1.1.5
   2-Acyl-sn-glycero-3-phosphoethanolamine (n-C14:1) + Water -> sn-Glycero-3-phosphoethanolamine + proton + tetradecenoate (n-C14:1)  (cytosol)
   Genes: COMTE_RS05700
   MetaNetX MNXR94218

168. Lysophospholipase L2 (2-acylglycerophosphoethanolamine, n-C16:0), EC 3.1.1.5
   2-Acyl-sn-glycero-3-phosphoethanolamine (n-C16:0) + Water -> sn-Glycero-3-phosphoethanolamine + proton + Hexadecanoate (n-C16:0)  (cytosol)
   Genes: COMTE_RS05700
   MetaNetX MNXR69370

169. Lysophospholipase L2 (2-acylglycerophosphoethanolamine, n-C16:1), EC 3.1.1.5
   2-Acyl-sn-glycero-3-phosphoethanolamine (n-C16:1) + Water -> sn-Glycero-3-phosphoethanolamine + proton + Hexadecenoate (n-C16:1)  (cytosol)
   Genes: COMTE_RS05700
   MetaNetX MNXR94219

170. Lysophospholipase L2 (2-acylglycerophosphoethanolamine, n-C18:0), EC 3.1.1.5
   2-Acyl-sn-glycero-3-phosphoethanolamine (n-C18:0) + Water -> sn-Glycero-3-phosphoethanolamine + proton + octadecanoate (n-C18:0)  (cytosol)
   Genes: COMTE_RS05700
   MetaNetX MNXR69371

171. Lysophospholipase L2 (2-acylglycerophosphoethanolamine, n-C18:1), EC 3.1.1.5
   2-Acyl-sn-glycero-3-phosphoethanolamine (n-C18:1) + Water -> sn-Glycero-3-phosphoethanolamine + proton + octadecenoate (n-C18:1)  (cytosol)
   Genes: COMTE_RS05700
   MetaNetX MNXR94220

172. Lysophospholipase L2 (2-acylglycerophosphoglycerol, n-C12:0), EC 3.1.1.5
   2-Acyl-sn-glycero-3-phosphoglycerol (n-C12:0) + Water -> laurate + Glycerophosphoglycerol + proton  (cytosol)
   Genes: COMTE_RS05700
   MetaNetX MNXR94221

173. Lysophospholipase L2 (2-acylglycerophosphoglycerol, n-C14:0), EC 3.1.1.5
   2-Acyl-sn-glycero-3-phosphoglycerol (n-C14:0) + Water -> Glycerophosphoglycerol + proton + tetradecanoate (n-C14:0)  (cytosol)
   Genes: COMTE_RS05700
   MetaNetX MNXR94222

174. Lysophospholipase L2 (2-acylglycerophosphoglycerol, n-C14:1), EC 3.1.1.5
   2-Acyl-sn-glycero-3-phosphoglycerol (n-C14:1) + Water -> Glycerophosphoglycerol + proton + tetradecenoate (n-C14:1)  (cytosol)
   Genes: COMTE_RS05700
   MetaNetX MNXR94223

175. Lysophospholipase L2 (2-acylglycerophosphoglycerol, n-C16:0), EC 3.1.1.5
   2-Acyl-sn-glycero-3-phosphoglycerol (n-C16:0) + Water -> Glycerophosphoglycerol + proton + Hexadecanoate (n-C16:0)  (cytosol)
   Genes: COMTE_RS05700
   MetaNetX MNXR94224

176. Lysophospholipase L2 (2-acylglycerophosphoglycerol, n-C16:1), EC 3.1.1.5
   2-Acyl-sn-glycero-3-phosphoglycerol (n-C16:1) + Water -> Glycerophosphoglycerol + proton + Hexadecenoate (n-C16:1)  (cytosol)
   Genes: COMTE_RS05700
   MetaNetX MNXR94225

177. Lysophospholipase L2 (2-acylglycerophosphoglycerol, n-C18:0), EC 3.1.1.5
   2-Acyl-sn-glycero-3-phosphoglycerol (n-C18:0) + Water -> Glycerophosphoglycerol + proton + octadecanoate (n-C18:0)  (cytosol)
   Genes: COMTE_RS05700
   MetaNetX MNXR94226

178. Lysophospholipase L2 (2-acylglycerophosphoglycerol, n-C18:1), EC 3.1.1.5
   2-Acyl-sn-glycero-3-phosphoglycerol (n-C18:1) + Water -> Glycerophosphoglycerol + proton + octadecenoate (n-C18:1)  (cytosol)
   Genes: COMTE_RS05700
   MetaNetX MNXR94227

Subsystem: Glycerophospholipid metabolism